Mycoplasmatales_NWS_MAG_00008_testmultiplegenomes (TheMEMOLab/SalmonMicrobialGenomeAtlas_SMGA): Ubiquinone and other terpenoid-quinone biosynthesis
Organism: an organism or community that the file does not name
20 reactions.

- 2-Octaprenyl-3-methyl-6-methoxy-1,4-benzoquinone + NADPH + O2 => H2O + NADP+ + 2-Octaprenyl-3-methyl-5-hydroxy-6-methoxy-1,4-benzoquinone in the cytosol. oxidoreductase, no gene assigned.
- S-Adenosyl-L-methionine + 2-Octaprenyl-3-methyl-5-hydroxy-6-methoxy-1,4-benzoquinone <=> S-Adenosyl-L-homocysteine + Ubiquinone-8 in the cytosol. 3-demethylubiquinone-9 3-o-methyltransferase, no gene assigned.
- 4-hydroxybenzoate + all-trans-Octaprenyl diphosphate => 3-Octaprenyl-4-hydroxybenzoate + Diphosphate in the cytosol. Hydroxybenzoate octaprenyltransferase (EC 2.5.1.39), no gene assigned.
- 3-Octaprenyl-4-hydroxybenzoate + H+ => 2-Octaprenylphenol + CO2 in the cytosol. Octaprenyl-hydroxybenzoate decarboxylase (EC 4.1.1.98), no gene assigned.
- 2-Octaprenylphenol + 0.5 O2 => 2-Octaprenyl-6-hydroxyphenol in the cytosol. 2-Octaprenylphenol hydroxylase, no gene assigned.
- 2-Octaprenyl-6-hydroxyphenol + S-Adenosyl-L-methionine => 2-Octaprenyl-6-methoxyphenol + S-Adenosyl-L-homocysteine + H+ in the cytosol. 2-octaprenyl-6-hydroxyphenol methylase (EC 2.1.1.222), no gene assigned.
- 2-Octaprenyl-6-methoxyphenol + O2 => 2-Octaprenyl-6-methoxy-1,4-benzoquinone + H2O in the cytosol. 2-octaprenyl-6-methoxyphenol hydroxylase, no gene assigned.
- 2-Octaprenyl-6-methoxyphenol + 2 ATP + 3 H2O + NAD+ => 2-Octaprenyl-6-methoxy-1,4-benzoquinol + 2 ADP + 3 H+ + NADH + 2 phosphate in the cytosol. 2-octaprenyl-6-methoxyphenol hydroxylase (anaerobic), no gene assigned.
- 2-Octaprenyl-6-methoxy-1,4-benzoquinol + S-Adenosyl-L-methionine => 2-Octaprenyl-3-methyl-6-methoxy- 1,4-benzoquinol + S-Adenosyl-L-homocysteine + H+ in the cytosol. 2-Octaprenyl-6-methoxy-benzoquinol methylase (EC 2.1.1.201), no gene assigned.
- 2-Octaprenyl-3-methyl-6-methoxy- 1,4-benzoquinol + 2 ATP + 3 H2O + NAD+ => 2-Octaprenyl-3-methyl-5-hydroxy-6-methoxy-1,4-benzoquinol + 2 ADP + 3 H+ + NADH + 2 phosphate in the cytosol. 2-Octaprenyl-3-methyl-6-methoxy-1,4-benzoquinol hydroxylase (anaerobic), no gene assigned.
- 2-Octaprenyl-3-methyl-5-hydroxy-6-methoxy-1,4-benzoquinol + S-Adenosyl-L-methionine => S-Adenosyl-L-homocysteine + H+ + Ubiquinol-8 in the cytosol. 3-Dimethylubiquinonol 3-methyltransferase (EC 2.1.1.64), no gene assigned.
- 2-Octaprenylphenol + 2 ATP + 3 H2O + NAD+ => 2-Octaprenyl-6-hydroxyphenol + 2 ADP + 3 H+ + NADH + 2 phosphate in the cytosol. 2-Octaprenylphenol hydroxylase (anaerobic), no gene assigned.
- chorismate <=> Isochorismate in the cytosol. isochorismate synthase (EC 5.4.4.2), no gene assigned.
- 2-Oxoglutarate + H+ + Isochorismate <=> 2-Succinyl-6-hydroxy-2,4-cyclohexadiene-1-carboxylate + CO2 + Pyruvate in the cytosol. 2 succinyl 6 hydroxy 2 4 cyclohexadiene 1 carboxylate synthase, no gene assigned.
- 2-Succinyl-6-hydroxy-2,4-cyclohexadiene-1-carboxylate => H2O + o-Succinylbenzoate in the cytosol. O-succinylbenzoate-CoA synthase (EC 4.2.1.113), no gene assigned.
- ATP + CoA + o-Succinylbenzoate => AMP + Diphosphate + O-Succinylbenzoyl-CoA in the cytosol. o-succinylbenzoate-CoA ligase (EC 6.2.1.26), no gene assigned.
- O-Succinylbenzoyl-CoA => CoA + 1,4-Dihydroxy-2-naphthoate in the cytosol. naphthoate synthase (EC 4.1.3.36), no gene assigned.
- 1,4-Dihydroxy-2-naphthoate + all-trans-Octaprenyl diphosphate => 2-Demethylmenaquinone 8 + CO2 + H+ + Diphosphate in the cytosol. 1,4-dihydroxy-2-naphthoate octaprenyltransferase, no gene assigned.
- 1,4-Dihydroxy-2-naphthoate + H+ + all-trans-Octaprenyl diphosphate => 2-Demethylmenaquinol 8 + CO2 + Diphosphate in the cytosol. 1,4-dihydroxy-2-naphthoate octaprenyltransferase (EC 2.5.1.74), no gene assigned.
- 2-Demethylmenaquinol 8 + S-Adenosyl-L-methionine => S-Adenosyl-L-homocysteine + H+ + Menaquinol 8 in the cytosol. S-adenosylmethione:2-demthylmenaquinole methyltransferase (menaquinone 8) (EC 2.1.1.163), no gene assigned.